One subsystem of AGORA2 Bacillus mycoides BHP, a genome-scale metabolic model of Bacillus mycoides BHP, version 2.01: 4 reactions and 4 genes.

reaction | equation | compartment | EC | gene rule | PMID
GTP Cyclohydrolase I | GTP + H2O -> 7,8-dihydroneopterin 3-triphosphate(4-) + Formate + H+ | cytosol | 3.5.4.16 | Bacillus_mycoides_BHP__.RAST.CDS.4160 | -
Tetrahydrobiopterin-4A-Carbinolamine Dehydratase | 4a-hydroxytetrahydrobiopterin -> 6,7-dihydrobiopterin + H2O | cytosol | - | Bacillus_mycoides_BHP__.RAST.CDS.1611 | -
6, 7-Dihydropteridine Reductase | 6,7-dihydrobiopterin + H+ + NADH -> NAD+ + 5,6,7,8-tetrahydrobiopterin | cytosol | 1.5.1.34 | Bacillus_mycoides_BHP__.RAST.CDS.219 or Bacillus_mycoides_BHP__.RAST.CDS.5788 | -
NADPH:6, 7-Dihydropteridine Oxidoreductase Ec:1.5.1.34 | 6,7-dihydrobiopterin + H+ + NADPH -> NADP+ + 5,6,7,8-tetrahydrobiopterin | cytosol | - | Bacillus_mycoides_BHP__.RAST.CDS.5788 or Bacillus_mycoides_BHP__.RAST.CDS.219 | -

Genes: Bacillus_mycoides_BHP__.RAST.CDS.219, Bacillus_mycoides_BHP__.RAST.CDS.5788, Bacillus_mycoides_BHP__.RAST.CDS.4160, Bacillus_mycoides_BHP__.RAST.CDS.1611

Subsystem: Tetrahydrobiopterin metabolism